Organism: Bos taurus
Category: Metabolite Pathway / Metabolic

## Reactions
1. NADH + Dihydroxyacetone phosphate + Hydrogen Ion => NAD + Glycerol 3-phosphate; catalysed by Glycerol-3-phosphate dehydrogenase [NAD(+)], cytoplasmic (GPD1)
2. Eicosatetraenoyl-CoA + Glycerol 3-phosphate => Coenzyme A + LPA(20:4(8Z,11Z,14Z,17Z)/0:0); catalysed by Dihydroxyacetone phosphate acyltransferase (GNPAT)
3. Transport: LPA(20:4(8Z,11Z,14Z,17Z)/0:0) [Mitochondrial Outer Membrane] => LPA(20:4(8Z,11Z,14Z,17Z)/0:0) [Endoplasmic Reticulum Membrane]
4. LPA(20:4(8Z,11Z,14Z,17Z)/0:0) + Docosanoyl-CoA => Coenzyme A + PA(20:4(8Z,11Z,14Z,17Z)/22:0); catalysed by 1-acyl-sn-glycerol-3-phosphate acyltransferase alpha (AGPAT1)
5. PA(20:4(8Z,11Z,14Z,17Z)/22:0) + Water => DG(20:4(8Z,11Z,14Z,17Z)/22:0/0:0) + Phosphate; catalysed by Lipin 1 (LPIN1)
6. Osbondoyl-CoA + DG(20:4(8Z,11Z,14Z,17Z)/22:0/0:0) => Coenzyme A + TG(20:4(8Z,11Z,14Z,17Z)/22:0/22:5(4Z,7Z,10Z,13Z,16Z)); catalysed by Diacylglycerol O-acyltransferase 1 (DGAT1)

## Linked pathways
Glycolysis via Dihydroxyacetone phosphate

## Proteins
Glycerol-3-phosphate dehydrogenase [NAD(+)], cytoplasmic (GPD1, Q5EA88); Dihydroxyacetone phosphate acyltransferase (GNPAT, A4IF87); Lipin 1 (LPIN1, E1BPE8); Diacylglycerol O-acyltransferase 1 (DGAT1, Q8MK44); 1-acyl-sn-glycerol-3-phosphate acyltransferase alpha (AGPAT1, Q95JH2)

## Metabolites
Coenzyme A; DG(20:4(8Z,11Z,14Z,17Z)/22:0/0:0); Dihydroxyacetone phosphate; Docosanoyl-CoA; Eicosatetraenoyl-CoA; Glycerol 3-phosphate; Hydrogen Ion; LPA(20:4(8Z,11Z,14Z,17Z)/0:0); NAD; NADH; Osbondoyl-CoA; PA(20:4(8Z,11Z,14Z,17Z)/22:0); Phosphate; TG(20:4(8Z,11Z,14Z,17Z)/22:0/22:5(4Z,7Z,10Z,13Z,16Z)); Water

## Description
A triglyceride (TG, triacylglycerol, TAG, or triacylglyceride) is an ester derived from glycerol and three fatty acids. Triglycerides are the main constituents of body fat in humans and other animals, as well as vegetable fat. They are also present in the blood to enable the bidirectional transference of adipose fat and blood glucose from the liver, and are a major component of human skin oils (Wikipedia). De novo biosynthesis of triglycerides is also known as the phosphatidic acid pathway, and it is mainly associated with the liver and adipose tissue. All membrane-localized enzymes are coloured dark green in the image. First, dihydroxyacetone phosphate (or glycerone phosphate) from glycolysis is used by the cytosolic enzyme glycerol-3-phosphate dehydrogenase [NAD(+)] to synthesize sn-glycerol 3-phosphate. Second, the mitochondrial outer membrane enzyme glycerol-3-phosphate acyltransferase esterifies an acyl-group to the sn-1 position of sn-glycerol 3-phosphate to form 1-acyl-sn-glycerol 3-phosphate (lysophosphatidic acid or LPA). The next three steps are localized to the endoplasmic reticulum membrane. The enzyme 1-acyl-sn-glycerol-3-phosphate acyltransferase converts LPA into phosphatidic acid (1,2-diacyl-sn-glycerol 3-phosphate) by esterifying an acyl-group to the sn-2 position of the glycerol backbone. Next, magnesium-dependent phosphatidate phosphatase catalyzes the conversion of phosphatidic acid into diacylglycerol. Last, the enzyme diacylglycerol O-acyltransferase synthesizes triacylglycerol from diacylglycerol and a fatty acyl-CoA.

## References
PMID 8944226, PMID 16305752, PMID 11860120, PMID 19393038, PMID 11827942, PMID 12077321

Pathway: De Novo Triacylglycerol Biosynthesis TG(20:4(8Z,11Z,14Z,17Z)/22:0/22:5(4Z,7Z,10Z,13Z,16Z)) (SMP0076890, PW077906)